erythritol biosynthesis I in an organism or community that the file does not name
Subsystem of CH (cumbof/muODE), a genome-scale metabolic model of an organism or community that the file does not name. It holds 5 reactions and 3 genes.

1. Ethanol:NADP+ oxidoreductase (rxn00536_c0), EC 1.1.1.2
   NADP + Ethanol ⇌ H+ + NADPH + Acetaldehyde  (cytosol)
   Genes: CP036523_1_1210 or CP036523_1_2134 or CP036523_1_370

2. Glycerol:NADP+ oxidoreductase (rxn00765_c0), EC 1.1.1.2
   NADP + Glycerol ⇌ H+ + NADPH + D-Glyceraldehyde  (cytosol)
   Genes: CP036523_1_1210 or CP036523_1_2134 or CP036523_1_370

3. (R)-Mevalonate:NADP+ oxidoreductase (rxn01609_c0), EC 1.1.1.2
   NADPH + Mevaldate → NADP + Mevalonic acid  (cytosol)
   Genes: CP036523_1_1210 or CP036523_1_2134 or CP036523_1_370

4. indole-3-ethanol:NADP+ oxidoreductase (rxn01939_c0), EC 1.1.1.2
   NADP + Tryptophol ⇌ H+ + NADPH + Indoleacetaldehyde  (cytosol)
   Genes: CP036523_1_1210 or CP036523_1_2134 or CP036523_1_370

5. 6-Hydroxyhexanoate:NADP+ oxidoreductase (rxn03546_c0), EC 1.1.1.2
   NADP + 6-Hydroxyhexanoate ⇌ H+ + NADPH + 6-Oxohexanoate  (cytosol)
   Genes: CP036523_1_1210 or CP036523_1_2134 or CP036523_1_370

Genes: CP036523_1_1210, CP036523_1_2134, CP036523_1_370